Reactions with no subsystem in Komagataella phaffii GS115 (part 126 of 128)
Subsystem of modelPP_Humantransferin (edkerk/pcSecYeastSpecies), a genome-scale metabolic model of Komagataella phaffii GS115. It holds 18083 reactions and 849 genes.

17983. r_PAS_chr3_0268_peptide_translation
   1478 H2O + 739 ATP + 739 GTP + 10 L-Tyrosyl-tRNA(Tyr) + 13 L-Alanyl-tRNA(Ala) + 18 L-Arginyl-tRNA(Arg) + 14 L-Asparaginyl-tRNA(Asn) + 6 L-Cysteinyl-tRNA(Cys) + 6 L-Glutaminyl-tRNA(Gln) + 32 Glycyl-tRNA(Gly) + 7 L-Histidyl-tRNA(His) + 35 L-Isoleucyl-tRNA(Ile) + 36 L-Leucyl-tRNA(Leu) + 28 L-Lysine-tRNA (Lys) + 6 L-Methionyl-tRNA (Met) + 17 L-Phenylalanyl-tRNA(Phe) + 16 L-Prolyl-tRNA(Pro) + 29 L-Seryl-tRNA(Ser) + 25 L-Threonyl-tRNA(Thr) + 3 L-Tryptophanyl-tRNA(Trp) + 28 L-Valyl-tRNA(Val) + 13 L-Aspartyl-tRNA(Asp) + 27 L-Glutamyl-tRNA(Glu) → 1478 H+ + 1478 Phosphate + 739 ADP + 739 GDP + 10 tRNA(Tyr) + 13 tRNA(Ala) + 18 tRNA(Arg) + 14 tRNA(Asn) + 6 tRNA(Cys) + 6 tRNA(Gln) + 32 tRNA(Gly) + 7 tRNA(His) + 35 tRNA(Ile) + 36 tRNA(Leu) + 28 tRNA(Lys) + 6 tRNA(Met) + 17 tRNA(Phe) + 16 tRNA(Pro) + 29 tRNA(Ser) + 25 tRNA(Thr) + 3 tRNA(Trp) + 28 tRNA(Val) + 13 tRNA(Asp) + 27 tRNA (Glu) + PAS_chr3_0268_peptide  (cytoplasm)

17984. r_PAS_chr3_0290_peptide_translation
   1138 H2O + 569 ATP + 569 GTP + 4 L-Tyrosyl-tRNA(Tyr) + 16 L-Alanyl-tRNA(Ala) + 20 L-Arginyl-tRNA(Arg) + 10 L-Asparaginyl-tRNA(Asn) + 9 L-Glutaminyl-tRNA(Gln) + 20 Glycyl-tRNA(Gly) + 5 L-Histidyl-tRNA(His) + 13 L-Isoleucyl-tRNA(Ile) + 35 L-Leucyl-tRNA(Leu) + 15 L-Lysine-tRNA (Lys) + 7 L-Methionyl-tRNA (Met) + 13 L-Phenylalanyl-tRNA(Phe) + 12 L-Prolyl-tRNA(Pro) + 36 L-Seryl-tRNA(Ser) + 24 L-Threonyl-tRNA(Thr) + 3 L-Tryptophanyl-tRNA(Trp) + 20 L-Valyl-tRNA(Val) + 10 L-Aspartyl-tRNA(Asp) + 12 L-Glutamyl-tRNA(Glu) → 1138 H+ + 1138 Phosphate + 569 ADP + 569 GDP + 4 tRNA(Tyr) + 16 tRNA(Ala) + 20 tRNA(Arg) + 10 tRNA(Asn) + 9 tRNA(Gln) + 20 tRNA(Gly) + 5 tRNA(His) + 13 tRNA(Ile) + 35 tRNA(Leu) + 15 tRNA(Lys) + 7 tRNA(Met) + 13 tRNA(Phe) + 12 tRNA(Pro) + 36 tRNA(Ser) + 24 tRNA(Thr) + 3 tRNA(Trp) + 20 tRNA(Val) + 10 tRNA(Asp) + 12 tRNA (Glu) + PAS_chr3_0290_peptide  (cytoplasm)

17985. r_PAS_chr3_0335_peptide_translation
   374 H2O + 187 ATP + 187 GTP + 4 L-Tyrosyl-tRNA(Tyr) + 13 L-Alanyl-tRNA(Ala) + 8 L-Arginyl-tRNA(Arg) + 5 L-Cysteinyl-tRNA(Cys) + 4 L-Glutaminyl-tRNA(Gln) + 8 Glycyl-tRNA(Gly) + L-Histidyl-tRNA(His) + 3 L-Isoleucyl-tRNA(Ile) + 3 L-Leucyl-tRNA(Leu) + 14 L-Lysine-tRNA (Lys) + 3 L-Methionyl-tRNA (Met) + L-Phenylalanyl-tRNA(Phe) + 6 L-Seryl-tRNA(Ser) + 9 L-Threonyl-tRNA(Thr) + L-Tryptophanyl-tRNA(Trp) + 6 L-Valyl-tRNA(Val) + L-Aspartyl-tRNA(Asp) + 3 L-Glutamyl-tRNA(Glu) → 374 H+ + 374 Phosphate + 187 ADP + 187 GDP + 4 tRNA(Tyr) + 13 tRNA(Ala) + 8 tRNA(Arg) + 5 tRNA(Cys) + 4 tRNA(Gln) + 8 tRNA(Gly) + tRNA(His) + 3 tRNA(Ile) + 3 tRNA(Leu) + 14 tRNA(Lys) + 3 tRNA(Met) + tRNA(Phe) + 6 tRNA(Ser) + 9 tRNA(Thr) + tRNA(Trp) + 6 tRNA(Val) + tRNA(Asp) + 3 tRNA (Glu) + PAS_chr3_0335_peptide  (cytoplasm)

17986. r_PAS_chr3_0344_peptide_translation
   5086 H2O + 2543 ATP + 2543 GTP + 36 L-Tyrosyl-tRNA(Tyr) + 61 L-Alanyl-tRNA(Ala) + 80 L-Arginyl-tRNA(Arg) + 65 L-Asparaginyl-tRNA(Asn) + 10 L-Cysteinyl-tRNA(Cys) + 55 L-Glutaminyl-tRNA(Gln) + 71 Glycyl-tRNA(Gly) + 21 L-Histidyl-tRNA(His) + 85 L-Isoleucyl-tRNA(Ile) + 90 L-Leucyl-tRNA(Leu) + 96 L-Lysine-tRNA (Lys) + 26 L-Methionyl-tRNA (Met) + 50 L-Phenylalanyl-tRNA(Phe) + 62 L-Prolyl-tRNA(Pro) + 106 L-Seryl-tRNA(Ser) + 55 L-Threonyl-tRNA(Thr) + 7 L-Tryptophanyl-tRNA(Trp) + 75 L-Valyl-tRNA(Val) + 99 L-Aspartyl-tRNA(Asp) + 121 L-Glutamyl-tRNA(Glu) → 5086 H+ + 5086 Phosphate + 2543 ADP + 2543 GDP + 36 tRNA(Tyr) + 61 tRNA(Ala) + 80 tRNA(Arg) + 65 tRNA(Asn) + 10 tRNA(Cys) + 55 tRNA(Gln) + 71 tRNA(Gly) + 21 tRNA(His) + 85 tRNA(Ile) + 90 tRNA(Leu) + 96 tRNA(Lys) + 26 tRNA(Met) + 50 tRNA(Phe) + 62 tRNA(Pro) + 106 tRNA(Ser) + 55 tRNA(Thr) + 7 tRNA(Trp) + 75 tRNA(Val) + 99 tRNA(Asp) + 121 tRNA (Glu) + PAS_chr3_0344_peptide  (cytoplasm)

17987. r_PAS_chr3_0432_peptide_translation
   5810 H2O + 2905 ATP + 2905 GTP + 52 L-Tyrosyl-tRNA(Tyr) + 73 L-Alanyl-tRNA(Ala) + 70 L-Arginyl-tRNA(Arg) + 74 L-Asparaginyl-tRNA(Asn) + 7 L-Cysteinyl-tRNA(Cys) + 73 L-Glutaminyl-tRNA(Gln) + 83 Glycyl-tRNA(Gly) + 31 L-Histidyl-tRNA(His) + 94 L-Isoleucyl-tRNA(Ile) + 127 L-Leucyl-tRNA(Leu) + 110 L-Lysine-tRNA (Lys) + 22 L-Methionyl-tRNA (Met) + 73 L-Phenylalanyl-tRNA(Phe) + 74 L-Prolyl-tRNA(Pro) + 105 L-Seryl-tRNA(Ser) + 78 L-Threonyl-tRNA(Thr) + 13 L-Tryptophanyl-tRNA(Trp) + 103 L-Valyl-tRNA(Val) + 77 L-Aspartyl-tRNA(Asp) + 113 L-Glutamyl-tRNA(Glu) → 5810 H+ + 5810 Phosphate + 2905 ADP + 2905 GDP + 52 tRNA(Tyr) + 73 tRNA(Ala) + 70 tRNA(Arg) + 74 tRNA(Asn) + 7 tRNA(Cys) + 73 tRNA(Gln) + 83 tRNA(Gly) + 31 tRNA(His) + 94 tRNA(Ile) + 127 tRNA(Leu) + 110 tRNA(Lys) + 22 tRNA(Met) + 73 tRNA(Phe) + 74 tRNA(Pro) + 105 tRNA(Ser) + 78 tRNA(Thr) + 13 tRNA(Trp) + 103 tRNA(Val) + 77 tRNA(Asp) + 113 tRNA (Glu) + PAS_chr3_0432_peptide  (cytoplasm)

17988. r_PAS_chr3_0450_peptide_translation
   1018 H2O + 509 ATP + 509 GTP + 8 L-Tyrosyl-tRNA(Tyr) + 25 L-Alanyl-tRNA(Ala) + 13 L-Arginyl-tRNA(Arg) + 11 L-Asparaginyl-tRNA(Asn) + L-Cysteinyl-tRNA(Cys) + 12 L-Glutaminyl-tRNA(Gln) + 16 Glycyl-tRNA(Gly) + 3 L-Histidyl-tRNA(His) + 17 L-Isoleucyl-tRNA(Ile) + 22 L-Leucyl-tRNA(Leu) + 20 L-Lysine-tRNA (Lys) + 3 L-Methionyl-tRNA (Met) + 6 L-Phenylalanyl-tRNA(Phe) + 8 L-Prolyl-tRNA(Pro) + 16 L-Seryl-tRNA(Ser) + 14 L-Threonyl-tRNA(Thr) + L-Tryptophanyl-tRNA(Trp) + 24 L-Valyl-tRNA(Val) + 14 L-Aspartyl-tRNA(Asp) + 20 L-Glutamyl-tRNA(Glu) → 1018 H+ + 1018 Phosphate + 509 ADP + 509 GDP + 8 tRNA(Tyr) + 25 tRNA(Ala) + 13 tRNA(Arg) + 11 tRNA(Asn) + tRNA(Cys) + 12 tRNA(Gln) + 16 tRNA(Gly) + 3 tRNA(His) + 17 tRNA(Ile) + 22 tRNA(Leu) + 20 tRNA(Lys) + 3 tRNA(Met) + 6 tRNA(Phe) + 8 tRNA(Pro) + 16 tRNA(Ser) + 14 tRNA(Thr) + tRNA(Trp) + 24 tRNA(Val) + 14 tRNA(Asp) + 20 tRNA (Glu) + PAS_chr3_0450_peptide  (cytoplasm)

17989. r_PAS_chr3_0457_peptide_translation
   1610 H2O + 805 ATP + 805 GTP + 22 L-Tyrosyl-tRNA(Tyr) + 29 L-Alanyl-tRNA(Ala) + 10 L-Arginyl-tRNA(Arg) + 22 L-Asparaginyl-tRNA(Asn) + 4 L-Cysteinyl-tRNA(Cys) + 14 L-Glutaminyl-tRNA(Gln) + 22 Glycyl-tRNA(Gly) + 7 L-Histidyl-tRNA(His) + 27 L-Isoleucyl-tRNA(Ile) + 53 L-Leucyl-tRNA(Leu) + 38 L-Lysine-tRNA (Lys) + 5 L-Methionyl-tRNA (Met) + 14 L-Phenylalanyl-tRNA(Phe) + 11 L-Prolyl-tRNA(Pro) + 25 L-Seryl-tRNA(Ser) + 18 L-Threonyl-tRNA(Thr) + 3 L-Tryptophanyl-tRNA(Trp) + 18 L-Valyl-tRNA(Val) + 31 L-Aspartyl-tRNA(Asp) + 29 L-Glutamyl-tRNA(Glu) → 1610 H+ + 1610 Phosphate + 805 ADP + 805 GDP + 22 tRNA(Tyr) + 29 tRNA(Ala) + 10 tRNA(Arg) + 22 tRNA(Asn) + 4 tRNA(Cys) + 14 tRNA(Gln) + 22 tRNA(Gly) + 7 tRNA(His) + 27 tRNA(Ile) + 53 tRNA(Leu) + 38 tRNA(Lys) + 5 tRNA(Met) + 14 tRNA(Phe) + 11 tRNA(Pro) + 25 tRNA(Ser) + 18 tRNA(Thr) + 3 tRNA(Trp) + 18 tRNA(Val) + 31 tRNA(Asp) + 29 tRNA (Glu) + PAS_chr3_0457_peptide  (cytoplasm)

17990. r_PAS_chr3_0549_peptide_translation
   1330 H2O + 665 ATP + 665 GTP + 23 L-Tyrosyl-tRNA(Tyr) + 15 L-Alanyl-tRNA(Ala) + 19 L-Arginyl-tRNA(Arg) + 12 L-Asparaginyl-tRNA(Asn) + 2 L-Cysteinyl-tRNA(Cys) + 7 L-Glutaminyl-tRNA(Gln) + 13 Glycyl-tRNA(Gly) + 10 L-Histidyl-tRNA(His) + 17 L-Isoleucyl-tRNA(Ile) + 34 L-Leucyl-tRNA(Leu) + 29 L-Lysine-tRNA (Lys) + 10 L-Methionyl-tRNA (Met) + 16 L-Phenylalanyl-tRNA(Phe) + 15 L-Prolyl-tRNA(Pro) + 19 L-Seryl-tRNA(Ser) + 13 L-Threonyl-tRNA(Thr) + 4 L-Tryptophanyl-tRNA(Trp) + 25 L-Valyl-tRNA(Val) + 25 L-Aspartyl-tRNA(Asp) + 24 L-Glutamyl-tRNA(Glu) → 1330 H+ + 1330 Phosphate + 665 ADP + 665 GDP + 23 tRNA(Tyr) + 15 tRNA(Ala) + 19 tRNA(Arg) + 12 tRNA(Asn) + 2 tRNA(Cys) + 7 tRNA(Gln) + 13 tRNA(Gly) + 10 tRNA(His) + 17 tRNA(Ile) + 34 tRNA(Leu) + 29 tRNA(Lys) + 10 tRNA(Met) + 16 tRNA(Phe) + 15 tRNA(Pro) + 19 tRNA(Ser) + 13 tRNA(Thr) + 4 tRNA(Trp) + 25 tRNA(Val) + 25 tRNA(Asp) + 24 tRNA (Glu) + PAS_chr3_0549_peptide  (cytoplasm)

17991. r_PAS_chr3_0573_peptide_translation
   2314 H2O + 1157 ATP + 1157 GTP + 19 L-Tyrosyl-tRNA(Tyr) + 47 L-Alanyl-tRNA(Ala) + 29 L-Arginyl-tRNA(Arg) + 26 L-Asparaginyl-tRNA(Asn) + 29 L-Glutaminyl-tRNA(Gln) + 29 Glycyl-tRNA(Gly) + 5 L-Histidyl-tRNA(His) + 21 L-Isoleucyl-tRNA(Ile) + 48 L-Leucyl-tRNA(Leu) + 63 L-Lysine-tRNA (Lys) + 11 L-Methionyl-tRNA (Met) + 16 L-Phenylalanyl-tRNA(Phe) + 12 L-Prolyl-tRNA(Pro) + 42 L-Seryl-tRNA(Ser) + 22 L-Threonyl-tRNA(Thr) + 3 L-Tryptophanyl-tRNA(Trp) + 23 L-Valyl-tRNA(Val) + 56 L-Aspartyl-tRNA(Asp) + 77 L-Glutamyl-tRNA(Glu) → 2314 H+ + 2314 Phosphate + 1157 ADP + 1157 GDP + 19 tRNA(Tyr) + 47 tRNA(Ala) + 29 tRNA(Arg) + 26 tRNA(Asn) + 29 tRNA(Gln) + 29 tRNA(Gly) + 5 tRNA(His) + 21 tRNA(Ile) + 48 tRNA(Leu) + 63 tRNA(Lys) + 11 tRNA(Met) + 16 tRNA(Phe) + 12 tRNA(Pro) + 42 tRNA(Ser) + 22 tRNA(Thr) + 3 tRNA(Trp) + 23 tRNA(Val) + 56 tRNA(Asp) + 77 tRNA (Glu) + PAS_chr3_0573_peptide  (cytoplasm)

17992. r_PAS_chr3_0596_peptide_translation
   354 H2O + 177 ATP + 177 GTP + 3 L-Tyrosyl-tRNA(Tyr) + 9 L-Alanyl-tRNA(Ala) + 8 L-Arginyl-tRNA(Arg) + 8 L-Asparaginyl-tRNA(Asn) + L-Cysteinyl-tRNA(Cys) + 3 L-Glutaminyl-tRNA(Gln) + 6 Glycyl-tRNA(Gly) + L-Histidyl-tRNA(His) + 5 L-Isoleucyl-tRNA(Ile) + 7 L-Leucyl-tRNA(Leu) + 4 L-Lysine-tRNA (Lys) + 2 L-Methionyl-tRNA (Met) + L-Phenylalanyl-tRNA(Phe) + L-Prolyl-tRNA(Pro) + 7 L-Seryl-tRNA(Ser) + 3 L-Threonyl-tRNA(Thr) + L-Tryptophanyl-tRNA(Trp) + 6 L-Valyl-tRNA(Val) + 6 L-Aspartyl-tRNA(Asp) + 6 L-Glutamyl-tRNA(Glu) → 354 H+ + 354 Phosphate + 177 ADP + 177 GDP + 3 tRNA(Tyr) + 9 tRNA(Ala) + 8 tRNA(Arg) + 8 tRNA(Asn) + tRNA(Cys) + 3 tRNA(Gln) + 6 tRNA(Gly) + tRNA(His) + 5 tRNA(Ile) + 7 tRNA(Leu) + 4 tRNA(Lys) + 2 tRNA(Met) + tRNA(Phe) + tRNA(Pro) + 7 tRNA(Ser) + 3 tRNA(Thr) + tRNA(Trp) + 6 tRNA(Val) + 6 tRNA(Asp) + 6 tRNA (Glu) + PAS_chr3_0596_peptide  (cytoplasm)

17993. r_PAS_chr3_0672_peptide_translation
   3322 H2O + 1661 ATP + 1661 GTP + 20 L-Tyrosyl-tRNA(Tyr) + 46 L-Alanyl-tRNA(Ala) + 45 L-Arginyl-tRNA(Arg) + 40 L-Asparaginyl-tRNA(Asn) + 7 L-Cysteinyl-tRNA(Cys) + 32 L-Glutaminyl-tRNA(Gln) + 40 Glycyl-tRNA(Gly) + 11 L-Histidyl-tRNA(His) + 58 L-Isoleucyl-tRNA(Ile) + 90 L-Leucyl-tRNA(Leu) + 68 L-Lysine-tRNA (Lys) + 20 L-Methionyl-tRNA (Met) + 27 L-Phenylalanyl-tRNA(Phe) + 41 L-Prolyl-tRNA(Pro) + 60 L-Seryl-tRNA(Ser) + 45 L-Threonyl-tRNA(Thr) + 5 L-Tryptophanyl-tRNA(Trp) + 61 L-Valyl-tRNA(Val) + 50 L-Aspartyl-tRNA(Asp) + 64 L-Glutamyl-tRNA(Glu) → 3322 H+ + 3322 Phosphate + 1661 ADP + 1661 GDP + 20 tRNA(Tyr) + 46 tRNA(Ala) + 45 tRNA(Arg) + 40 tRNA(Asn) + 7 tRNA(Cys) + 32 tRNA(Gln) + 40 tRNA(Gly) + 11 tRNA(His) + 58 tRNA(Ile) + 90 tRNA(Leu) + 68 tRNA(Lys) + 20 tRNA(Met) + 27 tRNA(Phe) + 41 tRNA(Pro) + 60 tRNA(Ser) + 45 tRNA(Thr) + 5 tRNA(Trp) + 61 tRNA(Val) + 50 tRNA(Asp) + 64 tRNA (Glu) + PAS_chr3_0672_peptide  (cytoplasm)

17994. r_PAS_chr3_0681_peptide_translation
   858 H2O + 429 ATP + 429 GTP + 9 L-Tyrosyl-tRNA(Tyr) + 10 L-Alanyl-tRNA(Ala) + 9 L-Arginyl-tRNA(Arg) + 10 L-Asparaginyl-tRNA(Asn) + 5 L-Cysteinyl-tRNA(Cys) + 9 L-Glutaminyl-tRNA(Gln) + 7 Glycyl-tRNA(Gly) + 9 L-Histidyl-tRNA(His) + 17 L-Isoleucyl-tRNA(Ile) + 19 L-Leucyl-tRNA(Leu) + 13 L-Lysine-tRNA (Lys) + 8 L-Methionyl-tRNA (Met) + 7 L-Phenylalanyl-tRNA(Phe) + 9 L-Prolyl-tRNA(Pro) + 17 L-Seryl-tRNA(Ser) + 13 L-Threonyl-tRNA(Thr) + 3 L-Tryptophanyl-tRNA(Trp) + 14 L-Valyl-tRNA(Val) + 11 L-Aspartyl-tRNA(Asp) + 15 L-Glutamyl-tRNA(Glu) → 858 H+ + 858 Phosphate + 429 ADP + 429 GDP + 9 tRNA(Tyr) + 10 tRNA(Ala) + 9 tRNA(Arg) + 10 tRNA(Asn) + 5 tRNA(Cys) + 9 tRNA(Gln) + 7 tRNA(Gly) + 9 tRNA(His) + 17 tRNA(Ile) + 19 tRNA(Leu) + 13 tRNA(Lys) + 8 tRNA(Met) + 7 tRNA(Phe) + 9 tRNA(Pro) + 17 tRNA(Ser) + 13 tRNA(Thr) + 3 tRNA(Trp) + 14 tRNA(Val) + 11 tRNA(Asp) + 15 tRNA (Glu) + PAS_chr3_0681_peptide  (cytoplasm)

17995. r_PAS_chr3_0683_peptide_translation
   1170 H2O + 585 ATP + 585 GTP + 7 L-Tyrosyl-tRNA(Tyr) + 21 L-Alanyl-tRNA(Ala) + 20 L-Arginyl-tRNA(Arg) + 13 L-Asparaginyl-tRNA(Asn) + 5 L-Cysteinyl-tRNA(Cys) + 16 L-Glutaminyl-tRNA(Gln) + 18 Glycyl-tRNA(Gly) + 8 L-Histidyl-tRNA(His) + 10 L-Isoleucyl-tRNA(Ile) + 19 L-Leucyl-tRNA(Leu) + 37 L-Lysine-tRNA (Lys) + 9 L-Methionyl-tRNA (Met) + 5 L-Phenylalanyl-tRNA(Phe) + 16 L-Prolyl-tRNA(Pro) + 18 L-Seryl-tRNA(Ser) + 10 L-Threonyl-tRNA(Thr) + 17 L-Valyl-tRNA(Val) + 15 L-Aspartyl-tRNA(Asp) + 28 L-Glutamyl-tRNA(Glu) → 1170 H+ + 1170 Phosphate + 585 ADP + 585 GDP + 7 tRNA(Tyr) + 21 tRNA(Ala) + 20 tRNA(Arg) + 13 tRNA(Asn) + 5 tRNA(Cys) + 16 tRNA(Gln) + 18 tRNA(Gly) + 8 tRNA(His) + 10 tRNA(Ile) + 19 tRNA(Leu) + 37 tRNA(Lys) + 9 tRNA(Met) + 5 tRNA(Phe) + 16 tRNA(Pro) + 18 tRNA(Ser) + 10 tRNA(Thr) + 17 tRNA(Val) + 15 tRNA(Asp) + 28 tRNA (Glu) + PAS_chr3_0683_peptide  (cytoplasm)

17996. r_PAS_chr3_0684_peptide_translation
   2666 H2O + 1333 ATP + 1333 GTP + 15 L-Tyrosyl-tRNA(Tyr) + 41 L-Alanyl-tRNA(Ala) + 45 L-Arginyl-tRNA(Arg) + 37 L-Asparaginyl-tRNA(Asn) + 6 L-Cysteinyl-tRNA(Cys) + 29 L-Glutaminyl-tRNA(Gln) + 21 Glycyl-tRNA(Gly) + 12 L-Histidyl-tRNA(His) + 31 L-Isoleucyl-tRNA(Ile) + 79 L-Leucyl-tRNA(Leu) + 58 L-Lysine-tRNA (Lys) + 15 L-Methionyl-tRNA (Met) + 20 L-Phenylalanyl-tRNA(Phe) + 22 L-Prolyl-tRNA(Pro) + 54 L-Seryl-tRNA(Ser) + 43 L-Threonyl-tRNA(Thr) + 2 L-Tryptophanyl-tRNA(Trp) + 41 L-Valyl-tRNA(Val) + 39 L-Aspartyl-tRNA(Asp) + 56 L-Glutamyl-tRNA(Glu) → 2666 H+ + 2666 Phosphate + 1333 ADP + 1333 GDP + 15 tRNA(Tyr) + 41 tRNA(Ala) + 45 tRNA(Arg) + 37 tRNA(Asn) + 6 tRNA(Cys) + 29 tRNA(Gln) + 21 tRNA(Gly) + 12 tRNA(His) + 31 tRNA(Ile) + 79 tRNA(Leu) + 58 tRNA(Lys) + 15 tRNA(Met) + 20 tRNA(Phe) + 22 tRNA(Pro) + 54 tRNA(Ser) + 43 tRNA(Thr) + 2 tRNA(Trp) + 41 tRNA(Val) + 39 tRNA(Asp) + 56 tRNA (Glu) + PAS_chr3_0684_peptide  (cytoplasm)

17997. r_PAS_chr3_0699_peptide_translation
   1034 H2O + 517 ATP + 517 GTP + 11 L-Tyrosyl-tRNA(Tyr) + 20 L-Alanyl-tRNA(Ala) + 13 L-Arginyl-tRNA(Arg) + 11 L-Asparaginyl-tRNA(Asn) + 3 L-Cysteinyl-tRNA(Cys) + 11 L-Glutaminyl-tRNA(Gln) + 24 Glycyl-tRNA(Gly) + 5 L-Histidyl-tRNA(His) + 21 L-Isoleucyl-tRNA(Ile) + 14 L-Leucyl-tRNA(Leu) + 15 L-Lysine-tRNA (Lys) + 3 L-Methionyl-tRNA (Met) + 8 L-Phenylalanyl-tRNA(Phe) + 8 L-Prolyl-tRNA(Pro) + 17 L-Seryl-tRNA(Ser) + 7 L-Threonyl-tRNA(Thr) + 2 L-Tryptophanyl-tRNA(Trp) + 21 L-Valyl-tRNA(Val) + 21 L-Aspartyl-tRNA(Asp) + 23 L-Glutamyl-tRNA(Glu) → 1034 H+ + 1034 Phosphate + 517 ADP + 517 GDP + 11 tRNA(Tyr) + 20 tRNA(Ala) + 13 tRNA(Arg) + 11 tRNA(Asn) + 3 tRNA(Cys) + 11 tRNA(Gln) + 24 tRNA(Gly) + 5 tRNA(His) + 21 tRNA(Ile) + 14 tRNA(Leu) + 15 tRNA(Lys) + 3 tRNA(Met) + 8 tRNA(Phe) + 8 tRNA(Pro) + 17 tRNA(Ser) + 7 tRNA(Thr) + 2 tRNA(Trp) + 21 tRNA(Val) + 21 tRNA(Asp) + 23 tRNA (Glu) + PAS_chr3_0699_peptide  (cytoplasm)

17998. r_PAS_chr3_0710_peptide_translation
   594 H2O + 297 ATP + 297 GTP + 7 L-Tyrosyl-tRNA(Tyr) + 11 L-Alanyl-tRNA(Ala) + 3 L-Arginyl-tRNA(Arg) + 5 L-Asparaginyl-tRNA(Asn) + 3 L-Cysteinyl-tRNA(Cys) + 3 L-Glutaminyl-tRNA(Gln) + 7 Glycyl-tRNA(Gly) + 4 L-Histidyl-tRNA(His) + 13 L-Isoleucyl-tRNA(Ile) + 12 L-Leucyl-tRNA(Leu) + 12 L-Lysine-tRNA (Lys) + 3 L-Methionyl-tRNA (Met) + 5 L-Phenylalanyl-tRNA(Phe) + 15 L-Prolyl-tRNA(Pro) + 13 L-Seryl-tRNA(Ser) + 8 L-Threonyl-tRNA(Thr) + 3 L-Tryptophanyl-tRNA(Trp) + 5 L-Valyl-tRNA(Val) + 12 L-Aspartyl-tRNA(Asp) + 4 L-Glutamyl-tRNA(Glu) → 594 H+ + 594 Phosphate + 297 ADP + 297 GDP + 7 tRNA(Tyr) + 11 tRNA(Ala) + 3 tRNA(Arg) + 5 tRNA(Asn) + 3 tRNA(Cys) + 3 tRNA(Gln) + 7 tRNA(Gly) + 4 tRNA(His) + 13 tRNA(Ile) + 12 tRNA(Leu) + 12 tRNA(Lys) + 3 tRNA(Met) + 5 tRNA(Phe) + 15 tRNA(Pro) + 13 tRNA(Ser) + 8 tRNA(Thr) + 3 tRNA(Trp) + 5 tRNA(Val) + 12 tRNA(Asp) + 4 tRNA (Glu) + PAS_chr3_0710_peptide  (cytoplasm)

17999. r_PAS_chr3_0722_peptide_translation
   606 H2O + 303 ATP + 303 GTP + 5 L-Tyrosyl-tRNA(Tyr) + 4 L-Alanyl-tRNA(Ala) + 9 L-Arginyl-tRNA(Arg) + 5 L-Asparaginyl-tRNA(Asn) + 4 L-Cysteinyl-tRNA(Cys) + 7 L-Glutaminyl-tRNA(Gln) + 11 Glycyl-tRNA(Gly) + 4 L-Histidyl-tRNA(His) + 11 L-Isoleucyl-tRNA(Ile) + 13 L-Leucyl-tRNA(Leu) + 24 L-Lysine-tRNA (Lys) + 4 L-Methionyl-tRNA (Met) + 3 L-Phenylalanyl-tRNA(Phe) + 3 L-Prolyl-tRNA(Pro) + 7 L-Seryl-tRNA(Ser) + 12 L-Threonyl-tRNA(Thr) + 7 L-Valyl-tRNA(Val) + 11 L-Aspartyl-tRNA(Asp) + 7 L-Glutamyl-tRNA(Glu) → 606 H+ + 606 Phosphate + 303 ADP + 303 GDP + 5 tRNA(Tyr) + 4 tRNA(Ala) + 9 tRNA(Arg) + 5 tRNA(Asn) + 4 tRNA(Cys) + 7 tRNA(Gln) + 11 tRNA(Gly) + 4 tRNA(His) + 11 tRNA(Ile) + 13 tRNA(Leu) + 24 tRNA(Lys) + 4 tRNA(Met) + 3 tRNA(Phe) + 3 tRNA(Pro) + 7 tRNA(Ser) + 12 tRNA(Thr) + 7 tRNA(Val) + 11 tRNA(Asp) + 7 tRNA (Glu) + PAS_chr3_0722_peptide  (cytoplasm)

18000. r_PAS_chr3_0738_peptide_translation
   3050 H2O + 1525 ATP + 1525 GTP + 7 L-Tyrosyl-tRNA(Tyr) + 43 L-Alanyl-tRNA(Ala) + 42 L-Arginyl-tRNA(Arg) + 31 L-Asparaginyl-tRNA(Asn) + L-Cysteinyl-tRNA(Cys) + 31 L-Glutaminyl-tRNA(Gln) + 46 Glycyl-tRNA(Gly) + 11 L-Histidyl-tRNA(His) + 59 L-Isoleucyl-tRNA(Ile) + 63 L-Leucyl-tRNA(Leu) + 79 L-Lysine-tRNA (Lys) + 16 L-Methionyl-tRNA (Met) + 23 L-Phenylalanyl-tRNA(Phe) + 31 L-Prolyl-tRNA(Pro) + 46 L-Seryl-tRNA(Ser) + 44 L-Threonyl-tRNA(Thr) + 3 L-Tryptophanyl-tRNA(Trp) + 51 L-Valyl-tRNA(Val) + 56 L-Aspartyl-tRNA(Asp) + 79 L-Glutamyl-tRNA(Glu) → 3050 H+ + 3050 Phosphate + 1525 ADP + 1525 GDP + 7 tRNA(Tyr) + 43 tRNA(Ala) + 42 tRNA(Arg) + 31 tRNA(Asn) + tRNA(Cys) + 31 tRNA(Gln) + 46 tRNA(Gly) + 11 tRNA(His) + 59 tRNA(Ile) + 63 tRNA(Leu) + 79 tRNA(Lys) + 16 tRNA(Met) + 23 tRNA(Phe) + 31 tRNA(Pro) + 46 tRNA(Ser) + 44 tRNA(Thr) + 3 tRNA(Trp) + 51 tRNA(Val) + 56 tRNA(Asp) + 79 tRNA (Glu) + PAS_chr3_0738_peptide  (cytoplasm)

18001. r_PAS_chr3_0748_peptide_translation
   870 H2O + 435 ATP + 435 GTP + 11 L-Tyrosyl-tRNA(Tyr) + 21 L-Alanyl-tRNA(Ala) + 6 L-Arginyl-tRNA(Arg) + 11 L-Asparaginyl-tRNA(Asn) + 5 L-Cysteinyl-tRNA(Cys) + 6 L-Glutaminyl-tRNA(Gln) + 22 Glycyl-tRNA(Gly) + 5 L-Histidyl-tRNA(His) + 18 L-Isoleucyl-tRNA(Ile) + 12 L-Leucyl-tRNA(Leu) + 14 L-Lysine-tRNA (Lys) + 5 L-Methionyl-tRNA (Met) + 6 L-Phenylalanyl-tRNA(Phe) + 4 L-Prolyl-tRNA(Pro) + 15 L-Seryl-tRNA(Ser) + 16 L-Threonyl-tRNA(Thr) + 2 L-Tryptophanyl-tRNA(Trp) + 16 L-Valyl-tRNA(Val) + 12 L-Aspartyl-tRNA(Asp) + 10 L-Glutamyl-tRNA(Glu) → 870 H+ + 870 Phosphate + 435 ADP + 435 GDP + 11 tRNA(Tyr) + 21 tRNA(Ala) + 6 tRNA(Arg) + 11 tRNA(Asn) + 5 tRNA(Cys) + 6 tRNA(Gln) + 22 tRNA(Gly) + 5 tRNA(His) + 18 tRNA(Ile) + 12 tRNA(Leu) + 14 tRNA(Lys) + 5 tRNA(Met) + 6 tRNA(Phe) + 4 tRNA(Pro) + 15 tRNA(Ser) + 16 tRNA(Thr) + 2 tRNA(Trp) + 16 tRNA(Val) + 12 tRNA(Asp) + 10 tRNA (Glu) + PAS_chr3_0748_peptide  (cytoplasm)

18002. r_PAS_chr3_0757_peptide_translation
   2254 H2O + 1127 ATP + 1127 GTP + 30 L-Tyrosyl-tRNA(Tyr) + 31 L-Alanyl-tRNA(Ala) + 17 L-Arginyl-tRNA(Arg) + 29 L-Asparaginyl-tRNA(Asn) + 5 L-Cysteinyl-tRNA(Cys) + 22 L-Glutaminyl-tRNA(Gln) + 16 Glycyl-tRNA(Gly) + 13 L-Histidyl-tRNA(His) + 32 L-Isoleucyl-tRNA(Ile) + 84 L-Leucyl-tRNA(Leu) + 49 L-Lysine-tRNA (Lys) + 9 L-Methionyl-tRNA (Met) + 31 L-Phenylalanyl-tRNA(Phe) + 22 L-Prolyl-tRNA(Pro) + 39 L-Seryl-tRNA(Ser) + 34 L-Threonyl-tRNA(Thr) + 7 L-Tryptophanyl-tRNA(Trp) + 19 L-Valyl-tRNA(Val) + 31 L-Aspartyl-tRNA(Asp) + 43 L-Glutamyl-tRNA(Glu) → 2254 H+ + 2254 Phosphate + 1127 ADP + 1127 GDP + 30 tRNA(Tyr) + 31 tRNA(Ala) + 17 tRNA(Arg) + 29 tRNA(Asn) + 5 tRNA(Cys) + 22 tRNA(Gln) + 16 tRNA(Gly) + 13 tRNA(His) + 32 tRNA(Ile) + 84 tRNA(Leu) + 49 tRNA(Lys) + 9 tRNA(Met) + 31 tRNA(Phe) + 22 tRNA(Pro) + 39 tRNA(Ser) + 34 tRNA(Thr) + 7 tRNA(Trp) + 19 tRNA(Val) + 31 tRNA(Asp) + 43 tRNA (Glu) + PAS_chr3_0757_peptide  (cytoplasm)

18003. r_PAS_chr3_0762_peptide_translation
   890 H2O + 445 ATP + 445 GTP + 5 L-Tyrosyl-tRNA(Tyr) + 24 L-Alanyl-tRNA(Ala) + 17 L-Arginyl-tRNA(Arg) + 11 L-Asparaginyl-tRNA(Asn) + 2 L-Cysteinyl-tRNA(Cys) + 10 L-Glutaminyl-tRNA(Gln) + 9 Glycyl-tRNA(Gly) + 3 L-Histidyl-tRNA(His) + 18 L-Isoleucyl-tRNA(Ile) + 17 L-Leucyl-tRNA(Leu) + 16 L-Lysine-tRNA (Lys) + 4 L-Methionyl-tRNA (Met) + 5 L-Phenylalanyl-tRNA(Phe) + 6 L-Prolyl-tRNA(Pro) + 15 L-Seryl-tRNA(Ser) + 11 L-Threonyl-tRNA(Thr) + L-Tryptophanyl-tRNA(Trp) + 21 L-Valyl-tRNA(Val) + 10 L-Aspartyl-tRNA(Asp) + 17 L-Glutamyl-tRNA(Glu) → 890 H+ + 890 Phosphate + 445 ADP + 445 GDP + 5 tRNA(Tyr) + 24 tRNA(Ala) + 17 tRNA(Arg) + 11 tRNA(Asn) + 2 tRNA(Cys) + 10 tRNA(Gln) + 9 tRNA(Gly) + 3 tRNA(His) + 18 tRNA(Ile) + 17 tRNA(Leu) + 16 tRNA(Lys) + 4 tRNA(Met) + 5 tRNA(Phe) + 6 tRNA(Pro) + 15 tRNA(Ser) + 11 tRNA(Thr) + tRNA(Trp) + 21 tRNA(Val) + 10 tRNA(Asp) + 17 tRNA (Glu) + PAS_chr3_0762_peptide  (cytoplasm)

18004. r_PAS_chr3_0776_peptide_translation
   8442 H2O + 4221 ATP + 4221 GTP + 89 L-Tyrosyl-tRNA(Tyr) + 88 L-Alanyl-tRNA(Ala) + 61 L-Arginyl-tRNA(Arg) + 125 L-Asparaginyl-tRNA(Asn) + 25 L-Cysteinyl-tRNA(Cys) + 74 L-Glutaminyl-tRNA(Gln) + 72 Glycyl-tRNA(Gly) + 53 L-Histidyl-tRNA(His) + 168 L-Isoleucyl-tRNA(Ile) + 263 L-Leucyl-tRNA(Leu) + 155 L-Lysine-tRNA (Lys) + 33 L-Methionyl-tRNA (Met) + 114 L-Phenylalanyl-tRNA(Phe) + 85 L-Prolyl-tRNA(Pro) + 205 L-Seryl-tRNA(Ser) + 106 L-Threonyl-tRNA(Thr) + 20 L-Tryptophanyl-tRNA(Trp) + 114 L-Valyl-tRNA(Val) + 123 L-Aspartyl-tRNA(Asp) + 137 L-Glutamyl-tRNA(Glu) → 8442 H+ + 8442 Phosphate + 4221 ADP + 4221 GDP + 89 tRNA(Tyr) + 88 tRNA(Ala) + 61 tRNA(Arg) + 125 tRNA(Asn) + 25 tRNA(Cys) + 74 tRNA(Gln) + 72 tRNA(Gly) + 53 tRNA(His) + 168 tRNA(Ile) + 263 tRNA(Leu) + 155 tRNA(Lys) + 33 tRNA(Met) + 114 tRNA(Phe) + 85 tRNA(Pro) + 205 tRNA(Ser) + 106 tRNA(Thr) + 20 tRNA(Trp) + 114 tRNA(Val) + 123 tRNA(Asp) + 137 tRNA (Glu) + PAS_chr3_0776_peptide  (cytoplasm)

18005. r_PAS_chr3_0782_peptide_translation
   3178 H2O + 1589 ATP + 1589 GTP + 16 L-Tyrosyl-tRNA(Tyr) + 53 L-Alanyl-tRNA(Ala) + 32 L-Arginyl-tRNA(Arg) + 45 L-Asparaginyl-tRNA(Asn) + 11 L-Cysteinyl-tRNA(Cys) + 22 L-Glutaminyl-tRNA(Gln) + 56 Glycyl-tRNA(Gly) + 19 L-Histidyl-tRNA(His) + 54 L-Isoleucyl-tRNA(Ile) + 83 L-Leucyl-tRNA(Leu) + 50 L-Lysine-tRNA (Lys) + 7 L-Methionyl-tRNA (Met) + 35 L-Phenylalanyl-tRNA(Phe) + 19 L-Prolyl-tRNA(Pro) + 48 L-Seryl-tRNA(Ser) + 65 L-Threonyl-tRNA(Thr) + 16 L-Tryptophanyl-tRNA(Trp) + 61 L-Valyl-tRNA(Val) + 49 L-Aspartyl-tRNA(Asp) + 53 L-Glutamyl-tRNA(Glu) → 3178 H+ + 3178 Phosphate + 1589 ADP + 1589 GDP + 16 tRNA(Tyr) + 53 tRNA(Ala) + 32 tRNA(Arg) + 45 tRNA(Asn) + 11 tRNA(Cys) + 22 tRNA(Gln) + 56 tRNA(Gly) + 19 tRNA(His) + 54 tRNA(Ile) + 83 tRNA(Leu) + 50 tRNA(Lys) + 7 tRNA(Met) + 35 tRNA(Phe) + 19 tRNA(Pro) + 48 tRNA(Ser) + 65 tRNA(Thr) + 16 tRNA(Trp) + 61 tRNA(Val) + 49 tRNA(Asp) + 53 tRNA (Glu) + PAS_chr3_0782_peptide  (cytoplasm)

18006. r_PAS_chr3_0785_peptide_translation
   750 H2O + 375 ATP + 375 GTP + 3 L-Tyrosyl-tRNA(Tyr) + 11 L-Alanyl-tRNA(Ala) + 13 L-Arginyl-tRNA(Arg) + 18 L-Asparaginyl-tRNA(Asn) + 13 L-Glutaminyl-tRNA(Gln) + 9 Glycyl-tRNA(Gly) + L-Histidyl-tRNA(His) + 10 L-Isoleucyl-tRNA(Ile) + 10 L-Leucyl-tRNA(Leu) + 23 L-Lysine-tRNA (Lys) + 6 L-Methionyl-tRNA (Met) + 4 L-Phenylalanyl-tRNA(Phe) + 2 L-Prolyl-tRNA(Pro) + 22 L-Seryl-tRNA(Ser) + 9 L-Threonyl-tRNA(Thr) + L-Tryptophanyl-tRNA(Trp) + 8 L-Valyl-tRNA(Val) + 14 L-Aspartyl-tRNA(Asp) + 10 L-Glutamyl-tRNA(Glu) → 750 H+ + 750 Phosphate + 375 ADP + 375 GDP + 3 tRNA(Tyr) + 11 tRNA(Ala) + 13 tRNA(Arg) + 18 tRNA(Asn) + 13 tRNA(Gln) + 9 tRNA(Gly) + tRNA(His) + 10 tRNA(Ile) + 10 tRNA(Leu) + 23 tRNA(Lys) + 6 tRNA(Met) + 4 tRNA(Phe) + 2 tRNA(Pro) + 22 tRNA(Ser) + 9 tRNA(Thr) + tRNA(Trp) + 8 tRNA(Val) + 14 tRNA(Asp) + 10 tRNA (Glu) + PAS_chr3_0785_peptide  (cytoplasm)

18007. r_PAS_chr3_0818_peptide_translation
   2182 H2O + 1091 ATP + 1091 GTP + 11 L-Tyrosyl-tRNA(Tyr) + 29 L-Alanyl-tRNA(Ala) + 28 L-Arginyl-tRNA(Arg) + 21 L-Asparaginyl-tRNA(Asn) + 4 L-Cysteinyl-tRNA(Cys) + 22 L-Glutaminyl-tRNA(Gln) + 33 Glycyl-tRNA(Gly) + 12 L-Histidyl-tRNA(His) + 43 L-Isoleucyl-tRNA(Ile) + 49 L-Leucyl-tRNA(Leu) + 55 L-Lysine-tRNA (Lys) + 9 L-Methionyl-tRNA (Met) + 21 L-Phenylalanyl-tRNA(Phe) + 22 L-Prolyl-tRNA(Pro) + 41 L-Seryl-tRNA(Ser) + 31 L-Threonyl-tRNA(Thr) + 2 L-Tryptophanyl-tRNA(Trp) + 40 L-Valyl-tRNA(Val) + 29 L-Aspartyl-tRNA(Asp) + 43 L-Glutamyl-tRNA(Glu) → 2182 H+ + 2182 Phosphate + 1091 ADP + 1091 GDP + 11 tRNA(Tyr) + 29 tRNA(Ala) + 28 tRNA(Arg) + 21 tRNA(Asn) + 4 tRNA(Cys) + 22 tRNA(Gln) + 33 tRNA(Gly) + 12 tRNA(His) + 43 tRNA(Ile) + 49 tRNA(Leu) + 55 tRNA(Lys) + 9 tRNA(Met) + 21 tRNA(Phe) + 22 tRNA(Pro) + 41 tRNA(Ser) + 31 tRNA(Thr) + 2 tRNA(Trp) + 40 tRNA(Val) + 29 tRNA(Asp) + 43 tRNA (Glu) + PAS_chr3_0818_peptide  (cytoplasm)

18008. r_PAS_chr3_0846_peptide_translation
   3982 H2O + 1991 ATP + 1991 GTP + 58 L-Tyrosyl-tRNA(Tyr) + 48 L-Alanyl-tRNA(Ala) + 57 L-Arginyl-tRNA(Arg) + 52 L-Asparaginyl-tRNA(Asn) + 5 L-Cysteinyl-tRNA(Cys) + 52 L-Glutaminyl-tRNA(Gln) + 75 Glycyl-tRNA(Gly) + 28 L-Histidyl-tRNA(His) + 56 L-Isoleucyl-tRNA(Ile) + 80 L-Leucyl-tRNA(Leu) + 71 L-Lysine-tRNA (Lys) + 22 L-Methionyl-tRNA (Met) + 34 L-Phenylalanyl-tRNA(Phe) + 54 L-Prolyl-tRNA(Pro) + 71 L-Seryl-tRNA(Ser) + 39 L-Threonyl-tRNA(Thr) + 12 L-Tryptophanyl-tRNA(Trp) + 46 L-Valyl-tRNA(Val) + 59 L-Aspartyl-tRNA(Asp) + 76 L-Glutamyl-tRNA(Glu) → 3982 H+ + 3982 Phosphate + 1991 ADP + 1991 GDP + 58 tRNA(Tyr) + 48 tRNA(Ala) + 57 tRNA(Arg) + 52 tRNA(Asn) + 5 tRNA(Cys) + 52 tRNA(Gln) + 75 tRNA(Gly) + 28 tRNA(His) + 56 tRNA(Ile) + 80 tRNA(Leu) + 71 tRNA(Lys) + 22 tRNA(Met) + 34 tRNA(Phe) + 54 tRNA(Pro) + 71 tRNA(Ser) + 39 tRNA(Thr) + 12 tRNA(Trp) + 46 tRNA(Val) + 59 tRNA(Asp) + 76 tRNA (Glu) + PAS_chr3_0846_peptide  (cytoplasm)

18009. r_PAS_chr3_0898_peptide_translation
   3666 H2O + 1833 ATP + 1833 GTP + 29 L-Tyrosyl-tRNA(Tyr) + 54 L-Alanyl-tRNA(Ala) + 26 L-Arginyl-tRNA(Arg) + 40 L-Asparaginyl-tRNA(Asn) + 7 L-Cysteinyl-tRNA(Cys) + 35 L-Glutaminyl-tRNA(Gln) + 48 Glycyl-tRNA(Gly) + 16 L-Histidyl-tRNA(His) + 54 L-Isoleucyl-tRNA(Ile) + 127 L-Leucyl-tRNA(Leu) + 59 L-Lysine-tRNA (Lys) + 22 L-Methionyl-tRNA (Met) + 25 L-Phenylalanyl-tRNA(Phe) + 28 L-Prolyl-tRNA(Pro) + 84 L-Seryl-tRNA(Ser) + 51 L-Threonyl-tRNA(Thr) + 7 L-Tryptophanyl-tRNA(Trp) + 59 L-Valyl-tRNA(Val) + 58 L-Aspartyl-tRNA(Asp) + 87 L-Glutamyl-tRNA(Glu) → 3666 H+ + 3666 Phosphate + 1833 ADP + 1833 GDP + 29 tRNA(Tyr) + 54 tRNA(Ala) + 26 tRNA(Arg) + 40 tRNA(Asn) + 7 tRNA(Cys) + 35 tRNA(Gln) + 48 tRNA(Gly) + 16 tRNA(His) + 54 tRNA(Ile) + 127 tRNA(Leu) + 59 tRNA(Lys) + 22 tRNA(Met) + 25 tRNA(Phe) + 28 tRNA(Pro) + 84 tRNA(Ser) + 51 tRNA(Thr) + 7 tRNA(Trp) + 59 tRNA(Val) + 58 tRNA(Asp) + 87 tRNA (Glu) + PAS_chr3_0898_peptide  (cytoplasm)

18010. r_PAS_chr3_0903_peptide_translation
   1562 H2O + 781 ATP + 781 GTP + 5 L-Tyrosyl-tRNA(Tyr) + 21 L-Alanyl-tRNA(Ala) + 25 L-Arginyl-tRNA(Arg) + 12 L-Asparaginyl-tRNA(Asn) + 20 L-Glutaminyl-tRNA(Gln) + 17 Glycyl-tRNA(Gly) + 5 L-Histidyl-tRNA(His) + 17 L-Isoleucyl-tRNA(Ile) + 34 L-Leucyl-tRNA(Leu) + 53 L-Lysine-tRNA (Lys) + 9 L-Methionyl-tRNA (Met) + 5 L-Phenylalanyl-tRNA(Phe) + 22 L-Prolyl-tRNA(Pro) + 25 L-Seryl-tRNA(Ser) + 16 L-Threonyl-tRNA(Thr) + 4 L-Tryptophanyl-tRNA(Trp) + 25 L-Valyl-tRNA(Val) + 24 L-Aspartyl-tRNA(Asp) + 51 L-Glutamyl-tRNA(Glu) → 1562 H+ + 1562 Phosphate + 781 ADP + 781 GDP + 5 tRNA(Tyr) + 21 tRNA(Ala) + 25 tRNA(Arg) + 12 tRNA(Asn) + 20 tRNA(Gln) + 17 tRNA(Gly) + 5 tRNA(His) + 17 tRNA(Ile) + 34 tRNA(Leu) + 53 tRNA(Lys) + 9 tRNA(Met) + 5 tRNA(Phe) + 22 tRNA(Pro) + 25 tRNA(Ser) + 16 tRNA(Thr) + 4 tRNA(Trp) + 25 tRNA(Val) + 24 tRNA(Asp) + 51 tRNA (Glu) + PAS_chr3_0903_peptide  (cytoplasm)

18011. r_PAS_chr3_0991_peptide_translation
   1282 H2O + 641 ATP + 641 GTP + 9 L-Tyrosyl-tRNA(Tyr) + 7 L-Alanyl-tRNA(Ala) + 16 L-Arginyl-tRNA(Arg) + 18 L-Asparaginyl-tRNA(Asn) + 13 L-Glutaminyl-tRNA(Gln) + 14 Glycyl-tRNA(Gly) + 7 L-Histidyl-tRNA(His) + 14 L-Isoleucyl-tRNA(Ile) + 33 L-Leucyl-tRNA(Leu) + 41 L-Lysine-tRNA (Lys) + 7 L-Methionyl-tRNA (Met) + 15 L-Phenylalanyl-tRNA(Phe) + 19 L-Prolyl-tRNA(Pro) + 24 L-Seryl-tRNA(Ser) + 12 L-Threonyl-tRNA(Thr) + L-Tryptophanyl-tRNA(Trp) + 27 L-Valyl-tRNA(Val) + 23 L-Aspartyl-tRNA(Asp) + 20 L-Glutamyl-tRNA(Glu) → 1282 H+ + 1282 Phosphate + 641 ADP + 641 GDP + 9 tRNA(Tyr) + 7 tRNA(Ala) + 16 tRNA(Arg) + 18 tRNA(Asn) + 13 tRNA(Gln) + 14 tRNA(Gly) + 7 tRNA(His) + 14 tRNA(Ile) + 33 tRNA(Leu) + 41 tRNA(Lys) + 7 tRNA(Met) + 15 tRNA(Phe) + 19 tRNA(Pro) + 24 tRNA(Ser) + 12 tRNA(Thr) + tRNA(Trp) + 27 tRNA(Val) + 23 tRNA(Asp) + 20 tRNA (Glu) + PAS_chr3_0991_peptide  (cytoplasm)

18012. r_PAS_chr3_1036_peptide_translation
   2346 H2O + 1173 ATP + 1173 GTP + 14 L-Tyrosyl-tRNA(Tyr) + 28 L-Alanyl-tRNA(Ala) + 43 L-Arginyl-tRNA(Arg) + 37 L-Asparaginyl-tRNA(Asn) + 3 L-Cysteinyl-tRNA(Cys) + 19 L-Glutaminyl-tRNA(Gln) + 30 Glycyl-tRNA(Gly) + 10 L-Histidyl-tRNA(His) + 19 L-Isoleucyl-tRNA(Ile) + 46 L-Leucyl-tRNA(Leu) + 57 L-Lysine-tRNA (Lys) + 6 L-Methionyl-tRNA (Met) + 23 L-Phenylalanyl-tRNA(Phe) + 13 L-Prolyl-tRNA(Pro) + 66 L-Seryl-tRNA(Ser) + 27 L-Threonyl-tRNA(Thr) + 4 L-Tryptophanyl-tRNA(Trp) + 32 L-Valyl-tRNA(Val) + 68 L-Aspartyl-tRNA(Asp) + 41 L-Glutamyl-tRNA(Glu) → 2346 H+ + 2346 Phosphate + 1173 ADP + 1173 GDP + 14 tRNA(Tyr) + 28 tRNA(Ala) + 43 tRNA(Arg) + 37 tRNA(Asn) + 3 tRNA(Cys) + 19 tRNA(Gln) + 30 tRNA(Gly) + 10 tRNA(His) + 19 tRNA(Ile) + 46 tRNA(Leu) + 57 tRNA(Lys) + 6 tRNA(Met) + 23 tRNA(Phe) + 13 tRNA(Pro) + 66 tRNA(Ser) + 27 tRNA(Thr) + 4 tRNA(Trp) + 32 tRNA(Val) + 68 tRNA(Asp) + 41 tRNA (Glu) + PAS_chr3_1036_peptide  (cytoplasm)

18013. r_PAS_chr3_1041_peptide_translation
   510 H2O + 255 ATP + 255 GTP + 2 L-Tyrosyl-tRNA(Tyr) + 13 L-Alanyl-tRNA(Ala) + 5 L-Arginyl-tRNA(Arg) + 7 L-Asparaginyl-tRNA(Asn) + 2 L-Cysteinyl-tRNA(Cys) + 7 L-Glutaminyl-tRNA(Gln) + 4 Glycyl-tRNA(Gly) + L-Histidyl-tRNA(His) + 11 L-Isoleucyl-tRNA(Ile) + 15 L-Leucyl-tRNA(Leu) + 8 L-Lysine-tRNA (Lys) + 3 L-Methionyl-tRNA (Met) + 3 L-Phenylalanyl-tRNA(Phe) + 8 L-Prolyl-tRNA(Pro) + 9 L-Seryl-tRNA(Ser) + 8 L-Threonyl-tRNA(Thr) + 9 L-Valyl-tRNA(Val) + 6 L-Aspartyl-tRNA(Asp) + 6 L-Glutamyl-tRNA(Glu) → 510 H+ + 510 Phosphate + 255 ADP + 255 GDP + 2 tRNA(Tyr) + 13 tRNA(Ala) + 5 tRNA(Arg) + 7 tRNA(Asn) + 2 tRNA(Cys) + 7 tRNA(Gln) + 4 tRNA(Gly) + tRNA(His) + 11 tRNA(Ile) + 15 tRNA(Leu) + 8 tRNA(Lys) + 3 tRNA(Met) + 3 tRNA(Phe) + 8 tRNA(Pro) + 9 tRNA(Ser) + 8 tRNA(Thr) + 9 tRNA(Val) + 6 tRNA(Asp) + 6 tRNA (Glu) + PAS_chr3_1041_peptide  (cytoplasm)

18014. r_PAS_chr3_1057_peptide_translation
   534 H2O + 267 ATP + 267 GTP + 5 L-Tyrosyl-tRNA(Tyr) + 10 L-Alanyl-tRNA(Ala) + 14 L-Arginyl-tRNA(Arg) + 6 L-Asparaginyl-tRNA(Asn) + L-Cysteinyl-tRNA(Cys) + 5 L-Glutaminyl-tRNA(Gln) + 8 Glycyl-tRNA(Gly) + 7 L-Histidyl-tRNA(His) + 7 L-Isoleucyl-tRNA(Ile) + 9 L-Leucyl-tRNA(Leu) + 16 L-Lysine-tRNA (Lys) + 3 L-Methionyl-tRNA (Met) + 3 L-Phenylalanyl-tRNA(Phe) + 4 L-Prolyl-tRNA(Pro) + 9 L-Seryl-tRNA(Ser) + 6 L-Threonyl-tRNA(Thr) + L-Tryptophanyl-tRNA(Trp) + 9 L-Valyl-tRNA(Val) + 4 L-Aspartyl-tRNA(Asp) + 6 L-Glutamyl-tRNA(Glu) → 534 H+ + 534 Phosphate + 267 ADP + 267 GDP + 5 tRNA(Tyr) + 10 tRNA(Ala) + 14 tRNA(Arg) + 6 tRNA(Asn) + tRNA(Cys) + 5 tRNA(Gln) + 8 tRNA(Gly) + 7 tRNA(His) + 7 tRNA(Ile) + 9 tRNA(Leu) + 16 tRNA(Lys) + 3 tRNA(Met) + 3 tRNA(Phe) + 4 tRNA(Pro) + 9 tRNA(Ser) + 6 tRNA(Thr) + tRNA(Trp) + 9 tRNA(Val) + 4 tRNA(Asp) + 6 tRNA (Glu) + PAS_chr3_1057_peptide  (cytoplasm)

18015. r_PAS_chr3_1069_peptide_translation
   1746 H2O + 873 ATP + 873 GTP + 17 L-Tyrosyl-tRNA(Tyr) + 27 L-Alanyl-tRNA(Ala) + 16 L-Arginyl-tRNA(Arg) + 21 L-Asparaginyl-tRNA(Asn) + 4 L-Cysteinyl-tRNA(Cys) + 22 L-Glutaminyl-tRNA(Gln) + 10 Glycyl-tRNA(Gly) + 6 L-Histidyl-tRNA(His) + 32 L-Isoleucyl-tRNA(Ile) + 63 L-Leucyl-tRNA(Leu) + 40 L-Lysine-tRNA (Lys) + 10 L-Methionyl-tRNA (Met) + 16 L-Phenylalanyl-tRNA(Phe) + 7 L-Prolyl-tRNA(Pro) + 47 L-Seryl-tRNA(Ser) + 13 L-Threonyl-tRNA(Thr) + 2 L-Tryptophanyl-tRNA(Trp) + 21 L-Valyl-tRNA(Val) + 26 L-Aspartyl-tRNA(Asp) + 36 L-Glutamyl-tRNA(Glu) → 1746 H+ + 1746 Phosphate + 873 ADP + 873 GDP + 17 tRNA(Tyr) + 27 tRNA(Ala) + 16 tRNA(Arg) + 21 tRNA(Asn) + 4 tRNA(Cys) + 22 tRNA(Gln) + 10 tRNA(Gly) + 6 tRNA(His) + 32 tRNA(Ile) + 63 tRNA(Leu) + 40 tRNA(Lys) + 10 tRNA(Met) + 16 tRNA(Phe) + 7 tRNA(Pro) + 47 tRNA(Ser) + 13 tRNA(Thr) + 2 tRNA(Trp) + 21 tRNA(Val) + 26 tRNA(Asp) + 36 tRNA (Glu) + PAS_chr3_1069_peptide  (cytoplasm)

18016. r_PAS_chr3_1083_peptide_translation
   1074 H2O + 537 ATP + 537 GTP + 3 L-Tyrosyl-tRNA(Tyr) + 17 L-Alanyl-tRNA(Ala) + 13 L-Arginyl-tRNA(Arg) + 14 L-Asparaginyl-tRNA(Asn) + 10 L-Glutaminyl-tRNA(Gln) + 20 Glycyl-tRNA(Gly) + 10 L-Histidyl-tRNA(His) + 17 L-Isoleucyl-tRNA(Ile) + 26 L-Leucyl-tRNA(Leu) + 16 L-Lysine-tRNA (Lys) + 8 L-Methionyl-tRNA (Met) + 13 L-Phenylalanyl-tRNA(Phe) + 10 L-Prolyl-tRNA(Pro) + 20 L-Seryl-tRNA(Ser) + 14 L-Threonyl-tRNA(Thr) + 13 L-Valyl-tRNA(Val) + 22 L-Aspartyl-tRNA(Asp) + 22 L-Glutamyl-tRNA(Glu) → 1074 H+ + 1074 Phosphate + 537 ADP + 537 GDP + 3 tRNA(Tyr) + 17 tRNA(Ala) + 13 tRNA(Arg) + 14 tRNA(Asn) + 10 tRNA(Gln) + 20 tRNA(Gly) + 10 tRNA(His) + 17 tRNA(Ile) + 26 tRNA(Leu) + 16 tRNA(Lys) + 8 tRNA(Met) + 13 tRNA(Phe) + 10 tRNA(Pro) + 20 tRNA(Ser) + 14 tRNA(Thr) + 13 tRNA(Val) + 22 tRNA(Asp) + 22 tRNA (Glu) + PAS_chr3_1083_peptide  (cytoplasm)

18017. r_PAS_chr3_1103_peptide_translation
   1022 H2O + 511 ATP + 511 GTP + 7 L-Tyrosyl-tRNA(Tyr) + 17 L-Alanyl-tRNA(Ala) + 27 L-Arginyl-tRNA(Arg) + 15 L-Asparaginyl-tRNA(Asn) + 10 L-Glutaminyl-tRNA(Gln) + 11 Glycyl-tRNA(Gly) + 4 L-Histidyl-tRNA(His) + 12 L-Isoleucyl-tRNA(Ile) + 15 L-Leucyl-tRNA(Leu) + 34 L-Lysine-tRNA (Lys) + 3 L-Methionyl-tRNA (Met) + 7 L-Phenylalanyl-tRNA(Phe) + 5 L-Prolyl-tRNA(Pro) + 16 L-Seryl-tRNA(Ser) + 12 L-Threonyl-tRNA(Thr) + L-Tryptophanyl-tRNA(Trp) + 12 L-Valyl-tRNA(Val) + 15 L-Aspartyl-tRNA(Asp) + 32 L-Glutamyl-tRNA(Glu) → 1022 H+ + 1022 Phosphate + 511 ADP + 511 GDP + 7 tRNA(Tyr) + 17 tRNA(Ala) + 27 tRNA(Arg) + 15 tRNA(Asn) + 10 tRNA(Gln) + 11 tRNA(Gly) + 4 tRNA(His) + 12 tRNA(Ile) + 15 tRNA(Leu) + 34 tRNA(Lys) + 3 tRNA(Met) + 7 tRNA(Phe) + 5 tRNA(Pro) + 16 tRNA(Ser) + 12 tRNA(Thr) + tRNA(Trp) + 12 tRNA(Val) + 15 tRNA(Asp) + 32 tRNA (Glu) + PAS_chr3_1103_peptide  (cytoplasm)

18018. r_PAS_chr3_1118_peptide_translation
   2890 H2O + 1445 ATP + 1445 GTP + 20 L-Tyrosyl-tRNA(Tyr) + 33 L-Alanyl-tRNA(Ala) + 45 L-Arginyl-tRNA(Arg) + 34 L-Asparaginyl-tRNA(Asn) + 9 L-Cysteinyl-tRNA(Cys) + 31 L-Glutaminyl-tRNA(Gln) + 36 Glycyl-tRNA(Gly) + 16 L-Histidyl-tRNA(His) + 35 L-Isoleucyl-tRNA(Ile) + 86 L-Leucyl-tRNA(Leu) + 58 L-Lysine-tRNA (Lys) + 13 L-Methionyl-tRNA (Met) + 22 L-Phenylalanyl-tRNA(Phe) + 35 L-Prolyl-tRNA(Pro) + 56 L-Seryl-tRNA(Ser) + 50 L-Threonyl-tRNA(Thr) + 3 L-Tryptophanyl-tRNA(Trp) + 49 L-Valyl-tRNA(Val) + 44 L-Aspartyl-tRNA(Asp) + 47 L-Glutamyl-tRNA(Glu) → 2890 H+ + 2890 Phosphate + 1445 ADP + 1445 GDP + 20 tRNA(Tyr) + 33 tRNA(Ala) + 45 tRNA(Arg) + 34 tRNA(Asn) + 9 tRNA(Cys) + 31 tRNA(Gln) + 36 tRNA(Gly) + 16 tRNA(His) + 35 tRNA(Ile) + 86 tRNA(Leu) + 58 tRNA(Lys) + 13 tRNA(Met) + 22 tRNA(Phe) + 35 tRNA(Pro) + 56 tRNA(Ser) + 50 tRNA(Thr) + 3 tRNA(Trp) + 49 tRNA(Val) + 44 tRNA(Asp) + 47 tRNA (Glu) + PAS_chr3_1118_peptide  (cytoplasm)

18019. r_PAS_chr3_1129_peptide_translation
   1026 H2O + 513 ATP + 513 GTP + 9 L-Tyrosyl-tRNA(Tyr) + 19 L-Alanyl-tRNA(Ala) + 11 L-Arginyl-tRNA(Arg) + 3 L-Asparaginyl-tRNA(Asn) + 3 L-Cysteinyl-tRNA(Cys) + 12 L-Glutaminyl-tRNA(Gln) + 20 Glycyl-tRNA(Gly) + 5 L-Histidyl-tRNA(His) + 14 L-Isoleucyl-tRNA(Ile) + 27 L-Leucyl-tRNA(Leu) + 14 L-Lysine-tRNA (Lys) + 7 L-Methionyl-tRNA (Met) + 8 L-Phenylalanyl-tRNA(Phe) + 6 L-Prolyl-tRNA(Pro) + 28 L-Seryl-tRNA(Ser) + 13 L-Threonyl-tRNA(Thr) + 15 L-Valyl-tRNA(Val) + 16 L-Aspartyl-tRNA(Asp) + 26 L-Glutamyl-tRNA(Glu) → 1026 H+ + 1026 Phosphate + 513 ADP + 513 GDP + 9 tRNA(Tyr) + 19 tRNA(Ala) + 11 tRNA(Arg) + 3 tRNA(Asn) + 3 tRNA(Cys) + 12 tRNA(Gln) + 20 tRNA(Gly) + 5 tRNA(His) + 14 tRNA(Ile) + 27 tRNA(Leu) + 14 tRNA(Lys) + 7 tRNA(Met) + 8 tRNA(Phe) + 6 tRNA(Pro) + 28 tRNA(Ser) + 13 tRNA(Thr) + 15 tRNA(Val) + 16 tRNA(Asp) + 26 tRNA (Glu) + PAS_chr3_1129_peptide  (cytoplasm)

18020. r_PAS_chr3_1176_peptide_translation
   1698 H2O + 849 ATP + 849 GTP + 15 L-Tyrosyl-tRNA(Tyr) + 27 L-Alanyl-tRNA(Ala) + 20 L-Arginyl-tRNA(Arg) + 11 L-Asparaginyl-tRNA(Asn) + 24 L-Glutaminyl-tRNA(Gln) + 22 Glycyl-tRNA(Gly) + 2 L-Histidyl-tRNA(His) + 18 L-Isoleucyl-tRNA(Ile) + 34 L-Leucyl-tRNA(Leu) + 49 L-Lysine-tRNA (Lys) + 8 L-Methionyl-tRNA (Met) + 18 L-Phenylalanyl-tRNA(Phe) + 16 L-Prolyl-tRNA(Pro) + 32 L-Seryl-tRNA(Ser) + 7 L-Threonyl-tRNA(Thr) + 3 L-Tryptophanyl-tRNA(Trp) + 12 L-Valyl-tRNA(Val) + 56 L-Aspartyl-tRNA(Asp) + 50 L-Glutamyl-tRNA(Glu) → 1698 H+ + 1698 Phosphate + 849 ADP + 849 GDP + 15 tRNA(Tyr) + 27 tRNA(Ala) + 20 tRNA(Arg) + 11 tRNA(Asn) + 24 tRNA(Gln) + 22 tRNA(Gly) + 2 tRNA(His) + 18 tRNA(Ile) + 34 tRNA(Leu) + 49 tRNA(Lys) + 8 tRNA(Met) + 18 tRNA(Phe) + 16 tRNA(Pro) + 32 tRNA(Ser) + 7 tRNA(Thr) + 3 tRNA(Trp) + 12 tRNA(Val) + 56 tRNA(Asp) + 50 tRNA (Glu) + PAS_chr3_1176_peptide  (cytoplasm)

18021. r_PAS_chr3_1200_peptide_translation
   582 H2O + 291 ATP + 291 GTP + L-Tyrosyl-tRNA(Tyr) + 14 L-Alanyl-tRNA(Ala) + 6 L-Arginyl-tRNA(Arg) + 3 L-Asparaginyl-tRNA(Asn) + 5 L-Cysteinyl-tRNA(Cys) + 5 L-Glutaminyl-tRNA(Gln) + 8 Glycyl-tRNA(Gly) + 2 L-Histidyl-tRNA(His) + 8 L-Isoleucyl-tRNA(Ile) + 15 L-Leucyl-tRNA(Leu) + 9 L-Lysine-tRNA (Lys) + 2 L-Methionyl-tRNA (Met) + L-Phenylalanyl-tRNA(Phe) + 2 L-Prolyl-tRNA(Pro) + 14 L-Seryl-tRNA(Ser) + 3 L-Threonyl-tRNA(Thr) + 2 L-Tryptophanyl-tRNA(Trp) + 18 L-Valyl-tRNA(Val) + 10 L-Aspartyl-tRNA(Asp) + 17 L-Glutamyl-tRNA(Glu) → 582 H+ + 582 Phosphate + 291 ADP + 291 GDP + tRNA(Tyr) + 14 tRNA(Ala) + 6 tRNA(Arg) + 3 tRNA(Asn) + 5 tRNA(Cys) + 5 tRNA(Gln) + 8 tRNA(Gly) + 2 tRNA(His) + 8 tRNA(Ile) + 15 tRNA(Leu) + 9 tRNA(Lys) + 2 tRNA(Met) + tRNA(Phe) + 2 tRNA(Pro) + 14 tRNA(Ser) + 3 tRNA(Thr) + 2 tRNA(Trp) + 18 tRNA(Val) + 10 tRNA(Asp) + 17 tRNA (Glu) + PAS_chr3_1200_peptide  (cytoplasm)

18022. r_PAS_chr4_0030_peptide_translation
   2790 H2O + 1395 ATP + 1395 GTP + 13 L-Tyrosyl-tRNA(Tyr) + 36 L-Alanyl-tRNA(Ala) + 38 L-Arginyl-tRNA(Arg) + 24 L-Asparaginyl-tRNA(Asn) + 7 L-Cysteinyl-tRNA(Cys) + 19 L-Glutaminyl-tRNA(Gln) + 53 Glycyl-tRNA(Gly) + 19 L-Histidyl-tRNA(His) + 37 L-Isoleucyl-tRNA(Ile) + 71 L-Leucyl-tRNA(Leu) + 56 L-Lysine-tRNA (Lys) + 13 L-Methionyl-tRNA (Met) + 29 L-Phenylalanyl-tRNA(Phe) + 29 L-Prolyl-tRNA(Pro) + 58 L-Seryl-tRNA(Ser) + 60 L-Threonyl-tRNA(Thr) + 4 L-Tryptophanyl-tRNA(Trp) + 43 L-Valyl-tRNA(Val) + 42 L-Aspartyl-tRNA(Asp) + 46 L-Glutamyl-tRNA(Glu) → 2790 H+ + 2790 Phosphate + 1395 ADP + 1395 GDP + 13 tRNA(Tyr) + 36 tRNA(Ala) + 38 tRNA(Arg) + 24 tRNA(Asn) + 7 tRNA(Cys) + 19 tRNA(Gln) + 53 tRNA(Gly) + 19 tRNA(His) + 37 tRNA(Ile) + 71 tRNA(Leu) + 56 tRNA(Lys) + 13 tRNA(Met) + 29 tRNA(Phe) + 29 tRNA(Pro) + 58 tRNA(Ser) + 60 tRNA(Thr) + 4 tRNA(Trp) + 43 tRNA(Val) + 42 tRNA(Asp) + 46 tRNA (Glu) + PAS_chr4_0030_peptide  (cytoplasm)